# Terpenoid backbone biosynthesis - Streptococcus salivarius JIM8777
KEGG pathway stj00900
Organism: Streptococcus salivarius JIM8777 (Prokaryotes > Bacteria > Bacilli > Streptococcus)
Derived from the reference map by orthology, which does not show that the pathway is active here.
Only part of this genome's gene assignments is listed here.
Class: Metabolism > Metabolism of terpenoids and polyketides

C10-C20 isoprenoid biosynthesis, bacteria (module M00364, complete in this genome):
Step 1: Dimethylallyl diphosphate + Isopentenyl diphosphate => Geranyl diphosphate. Dimethylallyl diphosphate + Isopentenyl diphosphate <=> Diphosphate + Geranyl diphosphate (R01658, EC 2.5.1.1). Catalysed by geranylgeranyl diphosphate synthase, type II: ispA (SALIVA_0873).
Step 2: Geranyl diphosphate + Isopentenyl diphosphate => trans,trans-Farnesyl diphosphate. Geranyl diphosphate + Isopentenyl diphosphate <=> Diphosphate + trans,trans-Farnesyl diphosphate (R02003, EC 2.5.1.10). Catalysed by geranylgeranyl diphosphate synthase, type II: ispA.
Step 3: trans,trans-Farnesyl diphosphate + Isopentenyl diphosphate => Geranylgeranyl diphosphate. trans,trans-Farnesyl diphosphate + Isopentenyl diphosphate <=> Diphosphate + Geranylgeranyl diphosphate (R02061, EC 2.5.1.29). Catalysed by geranylgeranyl diphosphate synthase, type II: ispA.

C5 isoprenoid biosynthesis, mevalonate pathway (module M00095, partly present):
Step 1: Acetyl-CoA <=> Acetoacetyl-CoA. Reaction R00238.
Step 2: Acetoacetyl-CoA + Acetyl-CoA => (S)-3-Hydroxy-3-methylglutaryl-CoA. (S)-3-Hydroxy-3-methylglutaryl-CoA + CoA <=> Acetyl-CoA + H2O + Acetoacetyl-CoA (R01978, EC 2.3.3.10). Catalysed by hydroxymethylglutaryl-CoA synthase: hmcM (SALIVA_0587).
Step 3: (S)-3-Hydroxy-3-methylglutaryl-CoA => (R)-Mevalonate. Reaction R02082.
Step 4: (R)-Mevalonate => (R)-5-Phosphomevalonate. ATP + (R)-Mevalonate <=> ADP + (R)-5-Phosphomevalonate (R02245, EC 2.7.1.36). Catalysed by mevalonate kinase: mvk (SALIVA_0564).
Step 5: (R)-5-Phosphomevalonate => (R)-5-Diphosphomevalonate. ATP + (R)-5-Phosphomevalonate <=> ADP + (R)-5-Diphosphomevalonate (R03245, EC 2.7.4.2). Catalysed by phosphomevalonate kinase: mvaK2 (SALIVA_0566).
Step 6: (R)-5-Diphosphomevalonate => Isopentenyl diphosphate. ATP + (R)-5-Diphosphomevalonate <=> ADP + Orthophosphate + Isopentenyl diphosphate + CO2 (R01121, EC 4.1.1.33). Catalysed by diphosphomevalonate decarboxylase: mvd1 (SALIVA_0565).
Step 7: Isopentenyl diphosphate <=> Dimethylallyl diphosphate (R01123, EC 5.3.3.2). Catalysed by isopentenyl-diphosphate Delta-isomerase: fni (SALIVA_0567).

Further reactions:
- (S)-3-Hydroxy-3-methylglutaryl-CoA <=> (R)-Mevalonate. (R)-Mevalonate + CoA + 2 NAD+ <=> (S)-3-Hydroxy-3-methylglutaryl-CoA + 2 NADH + 2 H+ (R02081, EC 1.1.1.88). Catalysed by hydroxymethylglutaryl-CoA reductase: mvaA (SALIVA_0586).
- trans,trans-Farnesyl diphosphate => di-trans,poly-cis-Undecaprenyl diphosphate. trans,trans-Farnesyl diphosphate + 8 Isopentenyl diphosphate <=> di-trans,poly-cis-Undecaprenyl diphosphate + 8 Diphosphate (R06447, EC 2.5.1.31). Catalysed by undecaprenyl diphosphate synthase: uppS (SALIVA_0196).

Modules complete in this genome:
- C10-C20 isoprenoid biosynthesis, bacteria (M00364)
